D-Glutamine and D-glutamate metabolism in Tractidigestivibacter scatoligenes
Subsystem of 1299998.0 (lanl/friendlyNets), a genome-scale metabolic model of Tractidigestivibacter scatoligenes. It holds 3 reactions and 3 genes.
The model file names no subsystems; reactions are grouped by the subsystem or pathway that their identifiers have in BiGG, VMH, KEGG or MetaCyc, so a group may be only a fragment of its pathway.

reaction | equation | compartment | EC | gene rule | PMID
rxn02286_c0: UDP-N-acetylmuramate:L-alanine ligase (ADP-forming) | UDP-MurNAc + ATP + L-Alanine => UDP-N-acetylmuramoyl-L-alanine + ADP + Phosphate + H+ | cytosol | 6.3.2.8 | WP_059055718.1 | -
rxn02008_c0: UDP-N-acetylmuramoyl-L-alanine:D-glutamate ligase(ADP-forming) | D-Glutamate + ATP + UDP-N-acetylmuramoyl-L-alanine => ADP + Phosphate + H+ + UDP-N-acetylmuramoyl-L-alanyl-D-glutamate | cytosol | 6.3.2.9 | WP_059055724.1 | -
rxn00193_c0: glutamate racemase | L-Glutamate <=> D-Glutamate | cytosol | 5.1.1.3 | WP_059055032.1 | -

Genes: WP_059055718.1, WP_059055724.1, WP_059055032.1